# Cardiolipin Biosynthesis CL(12:0/18:0/18:0/18:0) (SMP0007047, PW007905)

Organism: Saccharomyces cerevisiae
Category: Metabolic

## Summary
The biosynthesis of cardiolipin (CL) begins in the endoplasmic reticulum. Glycerone phosphate interacts with an NADPH resulting in the release of NADP and glycerol 3-phosphate. Glycerol 3-phosphate reacts with glycerol-3-phosphate O-acyltransferase resulting in the release of 1-acyl-sn-glycerol 3-phosphate (lysophosphatidic acid or LysoPA). The resulting compound reacts with an acyl-CoA via lysophosphatidate acyltransferase, resulting in the release of a phosphatidic acid (PA or 1,2-diacyl-sn-glycerol 3-phosphate). Phosphatidic acid is transported to the mitochondrial outer membrane. Once in, it gets transported into the mitochondrial inner membrane. The phosphatidic acid reacts with cytidine triphosphate through a phosphatidate cytidyltransferase resulting in the release of a CDP-diacylglycerol (CDP-DG). The resulting compound reacts with a glycerol 3-phosphate through a CDP-diacylglycerol-glycerol-3-phosphate 3-phosphatidyltransferase resulting in the release of cytidine monophosphate and phosphatidylglycerophosphate (PGP). PGP reacts with phosphatidylglycerophosphatase GEP4 resulting in the release of phosphatidylglycerol (PG). PG reacts with a CDP-DG through a cardiolipin synthase resulting in the release of CL and cytidine monophosphate. Cardiolipin remodelling begins with the removal of an acyl chain to form 1-monolysocardiolipin (1-MLCL) via the lipase Cld1p. This is followed by the enzyme Taz1p transferring an acyl chain from a phospholipid (e.g. phosphatidylcholine) to reform cardiolipin.

## Steps
1. Hydrogen Ion + Glycerone phosphate + NADPH => NADP + Glycerol 3-phosphate
2. (2E)-Hexadecenoyl-CoA + Glycerol 3-phosphate => Coenzyme A + 1-palmitoylglycerol 3-phosphate; enzyme: Glycerol-3-phosphate O-acyltransferase (GPT2, SCT1)
3. Palmityl-CoA + 1-palmitoylglycerol 3-phosphate => Coenzyme A + PA(12:0/18:0); enzyme: oleoyl-CoA: lysophosphatidate acyltransferase (LOA1, ALE1, TGL4, SLC1, TGL5)
4. Transport: PA(12:0/18:0) [Endoplasmic Reticulum] => PA(12:0/18:0) [Mitochondrial Outer Membrane]; transporter: ERMES COMPLEX (MMM1, MDM12, MDM10, MDM34)
5. Transport: PA(12:0/18:0) [Mitochondrial Outer Membrane] => PA(12:0/18:0) [Inner Membrane]; transporter: Ups1/Mdm35p heterodimer (UPS1, MDM35)
6. PA(12:0/18:0) + Cytidine triphosphate + Hydrogen Ion => CDP-DG(12:0/18:0) + Pyrophosphate; enzyme: Phosphatidate cytidylyltransferase (CDS1, TAM41); EC 2.7.7.41
7. CDP-DG(12:0/18:0) + Glycerol 3-phosphate => Cytidine monophosphate + Hydrogen Ion + PGP(12:0/18:0); enzyme: CDP-diacylglycerol--glycerol-3-phosphate 3-phosphatidyltransferase (PGS1); EC 2.7.8.5
8. Water + PGP(12:0/18:0) => PG(12:0/18:0) + Phosphate; enzyme: Phosphatidylglycerophosphatase GEP4, mitochondrial (GEP4); EC 3.1.3.27
9. PG(12:0/18:0) + CDP-DG(18:0/18:0) => Cytidine monophosphate + Hydrogen Ion + CL(12:0/18:0/18:0/18:0); enzyme: Cardiolipin synthase (CMP-forming) (CRD1); EC 2.7.8.41
10. CL(12:0/18:0/18:0/18:0) => CL(12:0/18:0/18:0/18:0) (the change is not specified)
11. CL(12:0/18:0/18:0/18:0) => 1-MLCL(0:0/18:0/18:0/18:0); enzyme: lipase Cldp1 (CENPK1137D_3078)
12. 1-MLCL(0:0/18:0/18:0/18:0) => 2-MLCL(18:0/18:0/18:0/0:0)
13. 2-MLCL(18:0/18:0/18:0/0:0) => 2-MLCL(18:0/18:0/18:0/0:0) (the change is not specified)
14. 2-MLCL(18:0/18:0/18:0/0:0) => CL(12:0/18:0/18:0/18:0); enzyme: transacylase Taz1p (CENPK1137D_1833)

## Proteins
Glycerol-3-phosphate O-acyltransferase 2 (GPT2, P36148); Glycerol-3-phosphate O-acyltransferase 1 (SCT1, P32784); acyl-CoA:lyso-phospholipid acyltransferase (ALE1, Q08548); Probable 1-acyl-sn-glycerol-3-phosphate acyltransferase (SLC1, P33333); Lipase 4 (TGL4, P36165); Lysophosphatidic acid:oleoyl-CoA acyltransferase 1 (LOA1, Q06508); Lipase 5 (TGL5, Q12043); CDP-diacylglycerol--glycerol-3-phosphate 3-phosphatidyltransferase (PGS1, P25578); Phosphatidate cytidylyltransferase, mitochondrial (TAM41, P53230); Phosphatidylglycerophosphatase GEP4, mitochondrial (GEP4, P38812); Protein UPS1, mitochondrial (UPS1, Q05776); Mitochondrial distribution and morphology protein 34 (MDM34, P53083); Phosphatidate cytidylyltransferase (CDS1, P38221); Mitochondrial distribution and morphology protein 35 (MDM35, O60200); Maintenance of mitochondrial morphology protein 1 (MMM1, P41800); Mitochondrial distribution and morphology protein 10 (MDM10, P18409); Mitochondrial distribution and morphology protein 12 (MDM12, Q92328); Cardiolipin synthase (CMP-forming) (CRD1, Q07560); lipase Cldp1 (CENPK1137D_3078, N1P9W4); transacylase Taz1p (CENPK1137D_1833, N1NWI7)

## Metabolites
(2E)-Hexadecenoyl-CoA; 1-MLCL(0:0/18:0/18:0/18:0); 1-palmitoylglycerol 3-phosphate; 2-MLCL(18:0/18:0/18:0/0:0); CDP-DG(12:0/18:0); CDP-DG(18:0/18:0); CL(12:0/18:0/18:0/18:0); Coenzyme A; Cytidine monophosphate; Cytidine triphosphate; Glycerol 3-phosphate; Glycerone phosphate; Hydrogen Ion; NADP; NADPH; PA(12:0/18:0); PG(12:0/18:0); PGP(12:0/18:0); Palmityl-CoA; Phosphate; Pyrophosphate; Water